Murein Recycling in an organism or community that the file does not name
Subsystem of P3_H5 (Mvgnu/glyclact), a genome-scale metabolic model of an organism or community that the file does not name. It holds 37 reactions and 46 genes.
The model file names no subsystems; reactions are grouped by the subsystem or pathway that their identifiers have in BiGG, VMH, KEGG or MetaCyc, so a group may be only a fragment of its pathway.

1. Murein D,D-endopeptidase (murein3px4p) (periplasm) (MDDEP2pp)
   H2O + Two disacharide linked murein units, tripeptide crosslinked tetrapeptide (A2pm->D-ala) (middle of chain) → Two linked disacharide tetrapeptide and tripeptide murein units (uncrosslinked, middle of chain)  (periplasm)
   Genes: GLKHGKOO_00101 or GLKHGKOO_01152 or GLKHGKOO_01263 or GLKHGKOO_01301 or GLKHGKOO_01568 or GLKHGKOO_01580 or GLKHGKOO_02121

2. Murein lytic transglycosylase (murein4p3p) (periplasm) (MLTGY2pp)
   Two linked disacharide tetrapeptide and tripeptide murein units (uncrosslinked, middle of chain) → N-Acetyl-D-glucosamine(anhydrous)N-Acetylmuramyl-tripeptide + N-Acetyl-D-glucosamine(anhydrous)N-Acetylmuramyl-tetrapeptide  (periplasm)
   Genes: GLKHGKOO_00365 or GLKHGKOO_00483 or GLKHGKOO_00575 or GLKHGKOO_00782 or GLKHGKOO_02038 or GLKHGKOO_02633 or GLKHGKOO_03298 or GLKHGKOO_03441

3. N-Acetyl-D-glucosamine(anhydrous)N-Acetylmuramyl-tripeptide amidase (periplasm) (AGM3PApp)
   N-Acetyl-D-glucosamine(anhydrous)N-Acetylmuramyl-tripeptide + H2O → L-alanine-D-glutamate-meso-2,6-diaminoheptanedioate + N-Acetyl-D-glucosamine(anhydrous)N-Acetylmuramic acid  (periplasm)
   Genes: GLKHGKOO_00479 or GLKHGKOO_00977 or GLKHGKOO_03530 or GLKHGKOO_04029

4. Tripeptide (LalaDgluMdap) transport via ABC system (periplasm) (3PEPTabcpp)
   L-alanine-D-glutamate-meso-2,6-diaminoheptanedioate [periplasm] + ATP [cytosol] + H2O [cytosol] → L-alanine-D-glutamate-meso-2,6-diaminoheptanedioate [cytosol] + ADP [cytosol] + H+ [cytosol] + Phosphate [cytosol]
   Genes: GLKHGKOO_01866 or (GLKHGKOO_01258 and GLKHGKOO_01259 and GLKHGKOO_01260 and GLKHGKOO_01261) or (GLKHGKOO_01960 and GLKHGKOO_03399 and GLKHGKOO_03400 and GLKHGKOO_03401 and GLKHGKOO_03402) or (GLKHGKOO_03398 and GLKHGKOO_03399 and GLKHGKOO_03400 and GLKHGKOO_03401 and GLKHGKOO_03402)

5. L-alanyl-gamma-D-glutamyl-meso-diaminopimelate hydrolase (LADGMDH)
   L-alanine-D-glutamate-meso-2,6-diaminoheptanedioate + H2O → Meso-2,6-Diaminoheptanedioate + L-alanine-D-glutamate  (cytosol)
   Genes: GLKHGKOO_01961

6. L-alanyl-gamma-glutamate epimerase (ALAGLUE), EC 5.1.1.20
   L-alanine-D-glutamate ⇌ L-alanine-L-glutamate  (cytosol)
   Genes: GLKHGKOO_01962

7. L-alanyl-gamma-L-glutamate peptidase (LALGP), EC 3.4.13.18
   L-alanine-L-glutamate + H2O → L-Alanine + L-Glutamate  (cytosol)
   Genes: GLKHGKOO_02057 or GLKHGKOO_03503

8. UDP-N-acetylmuramate:L-alanyl-gamma-D-glutamyl-meso-diaminopimelate ligase (UM3PL)
   L-alanine-D-glutamate-meso-2,6-diaminoheptanedioate + ATP + UDP-N-acetylmuramate → ADP + H+ + Phosphate + UDP-N-acetylmuramoyl-L-alanyl-D-gamma-glutamyl-meso-2,6-diaminopimelate  (cytosol)
   Genes: GLKHGKOO_02771

9. GlcNAc-anhMurNAc transport in via proton symport (periplasm) (AGMt2pp)
   N-Acetyl-D-glucosamine(anhydrous)N-Acetylmuramic acid [periplasm] + H+ [periplasm] → N-Acetyl-D-glucosamine(anhydrous)N-Acetylmuramic acid [cytosol] + H+ [cytosol]
   Genes: GLKHGKOO_02187

10. N-Acetyl-D-glucosamine(anhydrous)N-Acetylmuramyl beta -1,4-N-acetylglucosaminidase (AGMH)
   N-Acetyl-D-glucosamine(anhydrous)N-Acetylmuramic acid + H2O → N-Acetyl-D-glucosamine + 1,6-anhydrous-N-Acetylmuramate  (cytosol)
   Genes: GLKHGKOO_00772

11. N-acetylglucosamine kinase (ACGAMK), EC 2.7.1.59
   N-Acetyl-D-glucosamine + ATP → N-Acetyl-D-glucosamine 6-phosphate + ADP + H+  (cytosol)
   Genes: GLKHGKOO_00759

12. 1,6-anhydrous-N-Acetylmuramate kinase (ANHMK)
   1,6-anhydrous-N-Acetylmuramate + ATP + H2O → N-acetylmuramate 6-phosphate + ADP + H+  (cytosol)
   Genes: GLKHGKOO_01596

13. GlcNAc-anhMurNAc tripeptide transport in via proton symport (periplasm) (AGM3Pt2pp)
   N-Acetyl-D-glucosamine(anhydrous)N-Acetylmuramyl-tripeptide [periplasm] + H+ [periplasm] → N-Acetyl-D-glucosamine(anhydrous)N-Acetylmuramyl-tripeptide [cytosol] + H+ [cytosol]
   Genes: GLKHGKOO_02187

14. N-Acetyl-D-glucosamine(anhydrous)N-Acetylmuramyl-tripeptide amidase (AGM3PA)
   N-Acetyl-D-glucosamine(anhydrous)N-Acetylmuramyl-tripeptide + H2O → L-alanine-D-glutamate-meso-2,6-diaminoheptanedioate + N-Acetyl-D-glucosamine(anhydrous)N-Acetylmuramic acid  (cytosol)
   Genes: GLKHGKOO_02524

15. N-Acetyl-D-glucosamine(anhydrous)N-Acetylmuramyl-tripeptide beta -1,4-N-acetylglucosaminidase (AGM3PH)
   N-Acetyl-D-glucosamine(anhydrous)N-Acetylmuramyl-tripeptide + H2O → N-Acetyl-D-glucosamine + 1,6-anhydrous-N-Acetylmuramyl-tripeptide  (cytosol)
   Genes: GLKHGKOO_00772

16. Anhydrous-N-Acetylmuramyl-tripeptide amidase (AM3PA)
   1,6-anhydrous-N-Acetylmuramyl-tripeptide + H2O → L-alanine-D-glutamate-meso-2,6-diaminoheptanedioate + 1,6-anhydrous-N-Acetylmuramate  (cytosol)
   Genes: GLKHGKOO_02524

17. N-Acetyl-D-glucosamine(anhydrous)N-Acetylmuramyl-tetrapeptide amidase (periplasm) (AGM4PApp)
   N-Acetyl-D-glucosamine(anhydrous)N-Acetylmuramyl-tetrapeptide + H2O → L-alanine-D-glutamate-meso-2,6-diaminoheptanedioate-D-alanine + N-Acetyl-D-glucosamine(anhydrous)N-Acetylmuramic acid  (periplasm)
   Genes: GLKHGKOO_00479 or GLKHGKOO_00977 or GLKHGKOO_03530 or GLKHGKOO_04029

18. Tetrapeptide L,D-carboxypeptidase (periplasm) (4PCPpp)
   L-alanine-D-glutamate-meso-2,6-diaminoheptanedioate-D-alanine + H2O → L-alanine-D-glutamate-meso-2,6-diaminoheptanedioate + D-Alanine  (periplasm)
   Genes: GLKHGKOO_01263

19. Tetrapeptide (LalaDgluMdapDala) transport via ABC system (periplasm) (4PEPTabcpp)
   L-alanine-D-glutamate-meso-2,6-diaminoheptanedioate-D-alanine [periplasm] + ATP [cytosol] + H2O [cytosol] → L-alanine-D-glutamate-meso-2,6-diaminoheptanedioate-D-alanine [cytosol] + ADP [cytosol] + H+ [cytosol] + Phosphate [cytosol]
   Genes: GLKHGKOO_01866 or (GLKHGKOO_01258 and GLKHGKOO_01259 and GLKHGKOO_01260 and GLKHGKOO_01261) or (GLKHGKOO_03399 and GLKHGKOO_03400 and GLKHGKOO_03401 and GLKHGKOO_03402) or (GLKHGKOO_03398 and GLKHGKOO_03399 and GLKHGKOO_03400 and GLKHGKOO_03401 and GLKHGKOO_03402)

20. Tetrapeptide L,D-carboxypeptidase (4PCP)
   L-alanine-D-glutamate-meso-2,6-diaminoheptanedioate-D-alanine + H2O → L-alanine-D-glutamate-meso-2,6-diaminoheptanedioate + D-Alanine  (cytosol)
   Genes: GLKHGKOO_03297

21. UDP-N-acetylmuramate:L-alanyl-gamma-D-glutamyl-meso-diaminopimelate-D-alanine ligase (UM4PL)
   L-alanine-D-glutamate-meso-2,6-diaminoheptanedioate-D-alanine + ATP + UDP-N-acetylmuramate → ADP + H+ + Phosphate + UDP-N-acetylmuramoyl-L-alanyl-D-gamma-glutamyl-meso-2,6-diaminopimelate-D-alanine  (cytosol)
   Genes: GLKHGKOO_02771

22. UDP-N-acetylmuramoyl-L-alanyl-D-gamma-glutamyl-meso-2,6-diaminopimelate-D-alanine L,D-carboxypeptidase (UM4PCP)
   H2O + UDP-N-acetylmuramoyl-L-alanyl-D-gamma-glutamyl-meso-2,6-diaminopimelate-D-alanine → D-Alanine + UDP-N-acetylmuramoyl-L-alanyl-D-gamma-glutamyl-meso-2,6-diaminopimelate  (cytosol)
   Genes: GLKHGKOO_03297

23. N-Acetyl-D-glucosamine(anhydrous)N-Acetylmuramyl-tetrapeptide L,D-carboxypeptidase (periplasmic) (AGM4PCPpp)
   N-Acetyl-D-glucosamine(anhydrous)N-Acetylmuramyl-tetrapeptide + H2O → D-Alanine + N-Acetyl-D-glucosamine(anhydrous)N-Acetylmuramyl-tripeptide  (periplasm)
   Genes: GLKHGKOO_01263

24. GlcNAc-anhMurNAc tetrapeptide transport in via proton symport (periplasm) (AGM4Pt2pp)
   N-Acetyl-D-glucosamine(anhydrous)N-Acetylmuramyl-tetrapeptide [periplasm] + H+ [periplasm] → N-Acetyl-D-glucosamine(anhydrous)N-Acetylmuramyl-tetrapeptide [cytosol] + H+ [cytosol]
   Genes: GLKHGKOO_02187

25. N-Acetyl-D-glucosamine(anhydrous)N-Acetylmuramyl-tetrapeptide amidase (AGM4PA)
   N-Acetyl-D-glucosamine(anhydrous)N-Acetylmuramyl-tetrapeptide + H2O → L-alanine-D-glutamate-meso-2,6-diaminoheptanedioate-D-alanine + N-Acetyl-D-glucosamine(anhydrous)N-Acetylmuramic acid  (cytosol)
   Genes: GLKHGKOO_02524

26. N-Acetyl-D-glucosamine(anhydrous)N-Acetylmuramyl-tetrapeptide L,D-carboxypeptidase (AGM4PCP)
   N-Acetyl-D-glucosamine(anhydrous)N-Acetylmuramyl-tetrapeptide + H2O → D-Alanine + N-Acetyl-D-glucosamine(anhydrous)N-Acetylmuramyl-tripeptide  (cytosol)
   Genes: GLKHGKOO_03297

27. N-Acetyl-D-glucosamine(anhydrous)N-Acetylmuramyl-tetrapeptide beta -1,4-N-acetylglucosaminidase (AGM4PH)
   N-Acetyl-D-glucosamine(anhydrous)N-Acetylmuramyl-tetrapeptide + H2O → N-Acetyl-D-glucosamine + 1,6-anhydrous-N-Acetylmuramyl-tetrapeptide  (cytosol)
   Genes: GLKHGKOO_00772

28. Anhydrous-N-Acetylmuramyl-tetrapeptide amidase (AM4PA)
   1,6-anhydrous-N-Acetylmuramyl-tetrapeptide + H2O → L-alanine-D-glutamate-meso-2,6-diaminoheptanedioate-D-alanine + 1,6-anhydrous-N-Acetylmuramate  (cytosol)
   Genes: GLKHGKOO_02524

29. Anhydrous-N-Acetylmuramyl-tetrapeptide L,D-carboxypeptidase (AM4PCP)
   1,6-anhydrous-N-Acetylmuramyl-tetrapeptide + H2O → D-Alanine + 1,6-anhydrous-N-Acetylmuramyl-tripeptide  (cytosol)
   Genes: GLKHGKOO_03297

30. Murein D,D-endopeptidase (murein5px4p) (periplasm) (MDDEP3pp)
   H2O + Two disacharide linked murein units, pentapeptide crosslinked tetrapeptide (A2pm->D-ala) (middle of chain) → Two linked disacharide pentapeptide and tetrapeptide murein units (uncrosslinked, middle of chain)  (periplasm)
   Genes: GLKHGKOO_00101 or GLKHGKOO_01152 or GLKHGKOO_01263 or GLKHGKOO_01301 or GLKHGKOO_01568 or GLKHGKOO_01580 or GLKHGKOO_02121

31. Murein D,D-endopeptidase (murein4px4px4p) (periplasm) (MDDEP4pp)
   H2O + Three disacharide linked murein units (tetrapeptide crosslinked tetrapeptide (A2pm->D-ala) & tetrapeptide corsslinked tetrapeptide (A2pm->D-ala)) (middle of chain) → Three disacharide linked murein units (tetrapeptide crosslinked tetrapeptide (A2pm->D-ala), one uncrosslinked tetrapaptide) (middle of chain)  (periplasm)
   Genes: GLKHGKOO_00101 or GLKHGKOO_01152 or GLKHGKOO_01263 or GLKHGKOO_01301 or GLKHGKOO_01568 or GLKHGKOO_01580 or GLKHGKOO_02121

32. Murein lytic transglycosylase (murein4px4p4p) (periplasm) (MLTGY4pp)
   Three disacharide linked murein units (tetrapeptide crosslinked tetrapeptide (A2pm->D-ala), one uncrosslinked tetrapaptide) (middle of chain) → N-Acetyl-D-glucosamine(anhydrous)N-Acetylmuramyl-tetrapeptide + Two disacharide linked murein units, tetrapeptide corsslinked tetrapeptide (A2pm->D-ala) (middle of chain)  (periplasm)
   Genes: GLKHGKOO_00365 or GLKHGKOO_00483 or GLKHGKOO_00575 or GLKHGKOO_00782 or GLKHGKOO_02038 or GLKHGKOO_02633 or GLKHGKOO_03298 or GLKHGKOO_03441

33. Murein D,D-endopeptidase (murein4px4p) (periplasm) (MDDEP1pp)
   H2O + Two disacharide linked murein units, tetrapeptide corsslinked tetrapeptide (A2pm->D-ala) (middle of chain) → Two linked disacharide tetrapeptide murein units (uncrosslinked, middle of chain)  (periplasm)
   Genes: GLKHGKOO_00101 or GLKHGKOO_01152 or GLKHGKOO_01263 or GLKHGKOO_01301 or GLKHGKOO_01568 or GLKHGKOO_01580 or GLKHGKOO_02121

34. Murein lytic transglycosylase (murein4p4p) (periplasm) (MLTGY1pp)
   Two linked disacharide tetrapeptide murein units (uncrosslinked, middle of chain) → 2 N-Acetyl-D-glucosamine(anhydrous)N-Acetylmuramyl-tetrapeptide  (periplasm)
   Genes: GLKHGKOO_00365 or GLKHGKOO_00483 or GLKHGKOO_00575 or GLKHGKOO_00782 or GLKHGKOO_02038 or GLKHGKOO_02633 or GLKHGKOO_03298 or GLKHGKOO_03441

35. Murein L,D-endopeptidase (murein3px3p) (periplasm) (MLDEP1pp)
   H2O + Two disacharide linked murein units, tripeptide crosslinked tripeptide (A2pm->A2pm) (middle of chain) → Two linked disacharide tripeptide murein units (uncrosslinked, middle of chain)  (periplasm)
   Genes: GLKHGKOO_00424 or GLKHGKOO_00536 or GLKHGKOO_00708 or GLKHGKOO_01152 or GLKHGKOO_02880 or GLKHGKOO_03508

36. Murein lytic transglycosylase (murein3p3p) (periplasm) (MLTGY3pp)
   Two linked disacharide tripeptide murein units (uncrosslinked, middle of chain) → 2 N-Acetyl-D-glucosamine(anhydrous)N-Acetylmuramyl-tripeptide  (periplasm)
   Genes: GLKHGKOO_00365 or GLKHGKOO_00483 or GLKHGKOO_00575 or GLKHGKOO_00782 or GLKHGKOO_02038 or GLKHGKOO_02633 or GLKHGKOO_03298 or GLKHGKOO_03441

37. Murein L,D-endopeptidase (murein5px3p) (periplasm) (MLDEP2pp)
   H2O + Two disacharide linked murein units, pentapeptide corsslinked tripeptide (A2pm->A2pm) (middle of chain) → Two linked disacharide pentapeptide and tripeptide murein units (uncrosslinked, middle of chain)  (periplasm)
   Genes: GLKHGKOO_00424 or GLKHGKOO_00536 or GLKHGKOO_00708 or GLKHGKOO_01152 or GLKHGKOO_02880 or GLKHGKOO_03508